# Cysteine and methionine metabolism - Escherichia coli K-12 DH10B
KEGG pathway ecd00270
Organism: Escherichia coli K-12 DH10B (Prokaryotes > Bacteria > Enterobacteria > Escherichia)
Projected from a reference pathway through KEGG orthologs, so not all of it need apply to this organism.
Class: Metabolism > Amino acid metabolism

Cysteine and methionine are sulfur-containing amino acids. Cysteine is synthesized from serine through different pathways in different organism groups. In bacteria and plants, cysteine is converted from serine (via acetylserine) by transfer of hydrogen sulfide. In animals, methionine-derived homocysteine is used as sulfur source and its condensation product with serine (cystathionine) is converted to cysteine. Cysteine is metabolized to pyruvate in multiple routes. Methionine is an essential amino acid, which animals cannot synthesize. In bacteria and plants, methionine is synthesized from aspartate. S-Adenosylmethionine (SAM), synthesized from methionine and ATP, is a methyl group donor in many important transfer reactions including DNA methylation for regulation of gene expression. SAM may also be used to regenerate methionine in the methionine salvage pathway.

Methionine biosynthesis, aspartate => homoserine => methionine (module M00017, complete in this genome):
1) L-Aspartate => 4-Phospho-L-aspartate. ATP + L-Aspartate <=> ADP + 4-Phospho-L-aspartate (R00480, EC 2.7.2.4). Catalysed by aspartate kinase: lysC (ECDH10B_4213); bifunctional aspartokinase / homoserine dehydrogenase 1: thrA (ECDH10B_0002); bifunctional aspartokinase / homoserine dehydrogenase 2: metL (ECDH10B_4129).
2) 4-Phospho-L-aspartate => L-Aspartate 4-semialdehyde. L-Aspartate 4-semialdehyde + Orthophosphate + NADP+ <=> 4-Phospho-L-aspartate + NADPH + H+ (R02291, EC 1.2.1.11). Catalysed by aspartate-semialdehyde dehydrogenase: asd (ECDH10B_3607).
3) L-Aspartate 4-semialdehyde <=> L-Homoserine. L-Homoserine + NAD+ <=> L-Aspartate 4-semialdehyde + NADH + H+ (R01773, EC 1.1.1.3). Catalysed by bifunctional aspartokinase / homoserine dehydrogenase 1: thrA; bifunctional aspartokinase / homoserine dehydrogenase 2: metL. Alternatively: L-Homoserine + NADP+ <=> L-Aspartate 4-semialdehyde + NADPH + H+ (R01775, EC 1.1.1.3). Catalysed by bifunctional aspartokinase / homoserine dehydrogenase 1: thrA; bifunctional aspartokinase / homoserine dehydrogenase 2: metL.
4) L-Homoserine <=> O-Succinyl-L-homoserine. Succinyl-CoA + L-Homoserine <=> CoA + O-Succinyl-L-homoserine (R01777, EC 2.3.1.46). Catalysed by homoserine O-succinyltransferase/O-acetyltransferase: metA (ECDH10B_4202).
5) O-Succinyl-L-homoserine => L-Cystathionine. O-Succinyl-L-homoserine + L-Cysteine <=> L-Cystathionine + Succinate (R03260, EC 2.5.1.48). Catalysed by cystathionine gamma-synthase: metB (ECDH10B_4128).
6) From the product of step 3: L-Homoserine => O-Phospho-L-homoserine. ATP + L-Homoserine <=> ADP + O-Phospho-L-homoserine (R01771, EC 2.7.1.39). Catalysed by homoserine kinase: thrB (ECDH10B_0003).
7) O-Phospho-L-homoserine => L-Cystathionine. Reaction R13363. No gene is listed for this step.
8) L-Cystathionine => L-Homocysteine. L-Cystathionine + H2O <=> L-Homocysteine + Ammonia + Pyruvate (R01286, EC 4.4.1.13). Catalysed by cysteine-S-conjugate beta-lyase: metC (ECDH10B_3183); cysteine-S-conjugate beta-lyase: malY (ECDH10B_1755).
9) L-Homocysteine => L-Methionine. 5-Methyltetrahydrofolate + L-Homocysteine <=> Tetrahydrofolate + L-Methionine (R00946, EC 2.1.1.13). Catalysed by 5-methyltetrahydrofolate--homocysteine methyltransferase: metH (ECDH10B_4208). Alternatively: 5-Methyltetrahydropteroyltri-L-glutamate + L-Homocysteine <=> Tetrahydropteroyltri-L-glutamate + L-Methionine (R04405, EC 2.1.1.14). Catalysed by 5-methyltetrahydropteroyltriglutamate--homocysteine methyltransferase: metE (ECDH10B_4020).

Cysteine biosynthesis, serine => cysteine (module M00021, complete in this genome):
1) L-Serine <=> O-Acetyl-L-serine. L-Serine + Acetyl-CoA <=> O-Acetyl-L-serine + CoA (R00586, EC 2.3.1.30). Catalysed by serine O-acetyltransferase: cysE (ECDH10B_3789).
2) O-Acetyl-L-serine + Hydrogen sulfide => L-Cysteine. O-Acetyl-L-serine + Hydrogen sulfide <=> L-Cysteine + Acetate (R00897, EC 2.5.1.47). Catalysed by cysteine synthase: cysK (ECDH10B_2579).

Cysteine biosynthesis, methionine => cysteine (module M00609, partly present):
1) L-Methionine => S-Adenosyl-L-methionine. Orthophosphate + Diphosphate + S-Adenosyl-L-methionine <=> ATP + L-Methionine + H2O (R00177, EC 2.5.1.6). Catalysed by S-adenosylmethionine synthetase: metK (ECDH10B_3117).
2) S-Adenosyl-L-methionine => S-Adenosyl-L-homocysteine. Reaction R10404. No gene is listed for this step.
3) S-Adenosyl-L-homocysteine => S-Ribosyl-L-homocysteine. S-Adenosyl-L-homocysteine + H2O <=> S-Ribosyl-L-homocysteine + Adenine (R00194, EC 3.2.2.9). Catalysed by adenosylhomocysteine nucleosidase: pfs (ECDH10B_0139).
4) S-Ribosyl-L-homocysteine => L-Homocysteine. S-Ribosyl-L-homocysteine <=> (S)-4,5-Dihydroxypentane-2,3-dione + L-Homocysteine (R01291, EC 4.4.1.21). Catalysed by S-ribosylhomocysteine lyase: luxS (ECDH10B_2854).
5) L-Homocysteine => L-Cystathionine. Reaction R10305. No gene is listed for this step.
6) L-Cystathionine <=> L-Cysteine. Reaction R01001. No gene is listed for this step.

Further reactions:
* S-Adenosyl-L-methionine => S-Adenosylmethioninamine. S-Adenosyl-L-methionine + H+ <=> S-Adenosylmethioninamine + CO2 (R00178, EC 4.1.1.50). Catalysed by S-adenosylmethionine decarboxylase: speD (ECDH10B_0100).
* S-Adenosylmethioninamine => 5'-Methylthioadenosine. S-Adenosylmethioninamine + Putrescine <=> 5'-Methylthioadenosine + Spermidine (R01920, EC 2.5.1.16). Catalysed by spermidine synthase: speE (ECDH10B_0101).
* 5'-Methylthioadenosine => 5-Methylthio-D-ribose. 5'-Methylthioadenosine + H2O <=> Adenine + 5-Methylthio-D-ribose (R01401, EC 3.2.2.9). Catalysed by adenosylhomocysteine nucleosidase: pfs.
* 5'-Methylthioadenosine => S-Methyl-5-thio-D-ribose 1-phosphate. 5'-Methylthioadenosine + Orthophosphate <=> Adenine + S-Methyl-5-thio-D-ribose 1-phosphate (R01402, EC 2.4.2.28). Catalysed by purine-nucleoside/S-methyl-5'-thioadenosine phosphorylase / adenosine deaminase: yfiH (ECDH10B_2761).
* 4-Methylthio-2-oxobutanoic acid => L-Methionine. 4-Methylthio-2-oxobutanoic acid + L-Glutamate <=> L-Methionine + 2-Oxoglutarate (R07396, EC 2.6.1.57). Catalysed by aromatic-amino-acid transaminase: tyrB (ECDH10B_4243).
* S-Adenosyl-L-methionine => S-Adenosyl-L-homocysteine. S-Adenosyl-L-methionine + DNA cytosine <=> S-Adenosyl-L-homocysteine + 5-Methylcytosine in DNA (R04858, EC 2.1.1.37). Catalysed by DNA (cytosine-5)-methyltransferase 1: dcm (ECDH10B_2103).
* L-Homocysteine => L-Methionine. S-Methyl-L-methionine + L-Homocysteine <=> 2 L-Methionine (R11063, EC 2.1.1.10). Catalysed by homocysteine S-methyltransferase: mmuM (ECDH10B_0247).
* L-Homoserine => O-Acetyl-L-homoserine. Acetyl-CoA + L-Homoserine <=> CoA + O-Acetyl-L-homoserine (R01776, EC 2.3.1.31). Catalysed by homoserine O-succinyltransferase/O-acetyltransferase: metA.
* O-Acetyl-L-homoserine => L-Homocysteine. O-Acetyl-L-homoserine + Thiosulfate + Thioredoxin + H+ <=> L-Homocysteine + Sulfite + Thioredoxin disulfide + Acetate (R02026). Catalysed by cystathionine gamma-synthase: metB.
* O-Acetyl-L-homoserine => L-Cystathionine. O-Acetyl-L-homoserine + L-Cysteine <=> L-Cystathionine + Acetate (R03217, EC 2.5.1.48). Catalysed by cystathionine gamma-synthase: metB.
* O-Succinyl-L-homoserine => 2-Oxobutanoate. O-Succinyl-L-homoserine + H2O <=> 2-Oxobutanoate + Succinate + Ammonia (R00999, EC 2.5.1.48). Catalysed by cystathionine gamma-synthase: metB.
* 2-Oxobutanoate <=> (S)-2-Aminobutanoate. (S)-2-Aminobutanoate + 2-Oxoglutarate <=> 2-Oxobutanoate + L-Glutamate (R10991, EC 2.6.1.42). Catalysed by branched-chain amino acid aminotransferase: ilvE (ECDH10B_3959).
* (S)-2-Aminobutanoate => gamma-L-Glutamyl-L-2-aminobutyrate. ATP + L-Glutamate + (S)-2-Aminobutanoate <=> ADP + Orthophosphate + gamma-L-Glutamyl-L-2-aminobutyrate (R10993, EC 6.3.2.2). Catalysed by glutamate---cysteine ligase: gshA (ECDH10B_2856).
* O-Succinyl-L-homoserine => L-Homocysteine. O-Succinyl-L-homoserine + Hydrogen sulfide <=> L-Homocysteine + Succinate (R01288, EC 2.5.1.48). Catalysed by cystathionine gamma-synthase: metB.
* L-Cysteine <=> Pyruvate. L-Cysteine + H2O <=> Hydrogen sulfide + Pyruvate + Ammonia (R00782, EC 4.4.1.13). Catalysed by cysteine-S-conjugate beta-lyase: metC; cysteine-S-conjugate beta-lyase: malY.
* 3-Sulfino-L-alanine => 3-Sulfinylpyruvate. 3-Sulfino-L-alanine + 2-Oxoglutarate <=> 3-Sulfinylpyruvate + L-Glutamate (R02619, EC 2.6.1.1). Catalysed by aspartate aminotransferase: aspC (ECDH10B_0998).
* Mercaptopyruvate => Pyruvate. Mercaptopyruvate + Thioredoxin <=> Hydrogen sulfide + Pyruvate + Thioredoxin disulfide (R03105, EC 2.8.1.2). Catalysed by thiosulfate/3-mercaptopyruvate sulfurtransferase: sseA (ECDH10B_2687).
* L-Cysteine <=> Mercaptopyruvate. L-Cysteine + 2-Oxoglutarate <=> Mercaptopyruvate + Glutamate (R00896, EC 2.6.1.1). Catalysed by aspartate aminotransferase: aspC.
* L-Cysteate <=> 3-Sulfopyruvate. L-Cysteate + 2-Oxoglutarate <=> 3-Sulfopyruvate + L-Glutamate (R02433, EC 2.6.1.1). Catalysed by aspartate aminotransferase: aspC.
* L-Cysteine <=> D-Cysteine (R00903, EC 5.1.1.10). Catalysed by amino-acid racemase: ygeA (ECDH10B_3012).
* D-Cysteine => Pyruvate. D-Cysteine + H2O <=> Hydrogen sulfide + Ammonia + Pyruvate (R01874, EC 4.4.1.15). Catalysed by D-cysteine desulfhydrase: dcyD (ECDH10B_2060).
* L-Cystine => Thiocysteine. L-Cystine + H2O <=> Pyruvate + Ammonia + Thiocysteine (R02408, EC 4.4.1.13). Catalysed by cysteine-S-conjugate beta-lyase: metC; cysteine-S-conjugate beta-lyase: malY.
* L-Serine => Dehydroalanine. L-Serine <=> Dehydroalanine + H2O (R00590, EC 4.3.1.17). Catalysed by L-serine dehydratase: sdaA (ECDH10B_1952), sdaB (ECDH10B_2966), tdcG (ECDH10B_3286).
* O-Phospho-L-serine <=> 3-Phosphonooxypyruvate. O-Phospho-L-serine + 2-Oxoglutarate <=> 3-Phosphonooxypyruvate + L-Glutamate (R04173, EC 2.6.1.52). Catalysed by phosphoserine aminotransferase: serC (ECDH10B_0977).
* 3-Phosphonooxypyruvate <=> 3-Phospho-D-glycerate. 3-Phospho-D-glycerate + NAD+ <=> 3-Phosphonooxypyruvate + NADH + H+ (R01513, EC 1.1.1.95). Catalysed by D-3-phosphoglycerate dehydrogenase / 2-oxoglutarate reductase: serA (ECDH10B_3088).
* O-Phospho-L-serine => L-Cysteine. O-Phospho-L-serine + Hydrogen sulfide <=> L-Cysteine + Orthophosphate (R07274, EC 2.5.1.47). Catalysed by cysteine synthase: cysK.
* O-Acetyl-L-serine => S-Sulfo-L-cysteine. O-Acetyl-L-serine + Thiosulfate <=> S-Sulfo-L-cysteine + Acetate (R03132, EC 2.5.1.144). Catalysed by S-sulfo-L-cysteine synthase (O-acetyl-L-serine-dependent): cysM (ECDH10B_2586).
* L-Methionine S-oxide => L-Methionine. L-Methionine + Thioredoxin disulfide + H2O <=> L-Methionine S-oxide + Thioredoxin (R02025, EC 1.8.4.14). Catalysed by L-methionine (R)-S-oxide reductase: yebR (ECDH10B_1971).
* (2R)-3-Sulfolactate <=> 3-Sulfopyruvate. (2R)-3-Sulfolactate + NAD+ <=> 3-Sulfopyruvate + NADH + H+ (R07136, EC 1.1.1.37). Catalysed by malate dehydrogenase: mdh (ECDH10B_3413).

Compounds on the reference map, across all species:
S-Adenosyl-L-methionine; S-Adenosyl-L-homocysteine; Pyruvate; L-Alanine; L-Aspartate; Glutathione; Sulfate; L-Serine; L-Methionine; Sulfite; L-Cysteine; 2-Oxobutanoate; L-Homocysteine; 5'-Methylthioadenosine; 3-Phospho-D-glycerate; L-Homoserine; Hydrogen sulfide; Methanethiol; L-Aspartate 4-semialdehyde; L-Cystine; L-Cysteate; 3-Sulfino-L-alanine; D-Cysteine; Mercaptopyruvate; O-Acetyl-L-serine; O-Phospho-L-serine; O-Acetyl-L-homoserine; O-Succinyl-L-homoserine; S-Adenosylmethioninamine; 4-Methylthio-2-oxobutanoic acid; 1-Aminocyclopropane-1-carboxylate; L-Homocystine; Thiocysteine; Dehydroalanine; L-Cystathionine; (S)-2-Aminobutanoate; L-Methionine S-oxide; 4-Phospho-L-aspartate; 5-Methylthio-D-ribose; N-Formylmethionine; 3-Phosphonooxypyruvate; S-Inosyl-L-homocysteine; S-Ribosyl-L-homocysteine; S-Methyl-5-thio-D-ribose 1-phosphate; S-Methyl-5-thio-D-ribulose 1-phosphate; Nicotianamine; Aminoacyl-L-methionine; S-Glutathionyl-L-cysteine; 3-Sulfinylpyruvate; 3-Sulfopyruvate; 3-Mercaptolactate; S-Sulfo-L-cysteine; Ethylene; 3-(Methylthio)propanoate; Sulfur dioxide; 1-Deoxy-D-xylulose 5-phosphate; HSO3-; (S)-3-Sulfolactate; (2R)-3-Sulfolactate; 1,2-Dihydroxy-5-(methylthio)pent-1-en-3-one; 2,3-Diketo-5-methylthiopentyl-1-phosphate; 2-Hydroxy-3-keto-5-methylthiopentenyl-1-phosphate; N-Acyl-L-homoserine lactone; 5'-S-Methyl-5'-thioinosine; gamma-L-Glutamyl-L-2-aminobutyrate; Ophthalmate; S-Methyl-1-thio-D-xylulose 5-phosphate

Modules complete in this genome:
* Cysteine biosynthesis, serine => cysteine (M00021)
* Methionine biosynthesis, aspartate => homoserine => methionine (M00017)

Related pathways:
* Glycolysis / Gluconeogenesis; Alanine, aspartate and glutamate metabolism; Glycine, serine and threonine metabolism; Valine, leucine and isoleucine biosynthesis; Taurine and hypotaurine metabolism; Glutathione metabolism; Pyruvate metabolism; Propanoate metabolism; Pantothenate and CoA biosynthesis; Terpenoid backbone biosynthesis; Sulfur metabolism
